Francisella tularensis subsp. novicida U112 (ModelSEED/ProjectNotebooks): Peptidoglycan biosynthesis
Organism: Francisella tularensis subsp. novicida U112
5 reactions and 3 genes.
The model file names no subsystems; reactions are grouped by the subsystem or pathway that their identifiers have in BiGG, VMH, KEGG or MetaCyc, so a group may be only a fragment of its pathway.

- H2O + Bactoprenyl diphosphate => H+ + Phosphate + Undecaprenylphosphate in the cytosol. Undecaprenyl-diphosphate phosphohydrolase (EC 3.6.1.27), encoded by INITIAL.
- Undecaprenylphosphate + UDP-N-acetylmuramoyl-L-alanyl-D-glutamyl-6-carboxy-L-lysyl-D-alanyl- D-alanine <=> Undecaprenyl-diphospho-N-acetylmuramoyl-L-alanyl-D-glutamyl-meso-2-6-diaminopimeloyl-D-alanyl-D-alanine + UMP in the cytosol. UDPMurAc(oyl-L-Ala-D-gamma-Glu-L-Lys-D-Ala-D-Ala):undecaprenyl- (EC 2.7.8.13), encoded by peg_533.
- Undecaprenylphosphate + UDPMurAc(oyl-L-Ala-D-gamma-Glu-L-Lys-D-Ala-D-Ala) <=> UMP + MurAc(oyl-L-Ala-D-gamma-Glu-L-Lys-D-Ala-D-Ala)-diphospho- undecaprenol in the cytosol. UDPMurAc(oyl-L-Ala-D-gamma-Glu-L-Lys-D-Ala-D-Ala):undecaprenyl- (EC 2.7.8.13), encoded by peg_533.
- UDP-N-acetylglucosamine + MurAc(oyl-L-Ala-D-gamma-Glu-L-Lys-D-Ala-D-Ala)-diphospho- undecaprenol <=> Undecaprenyl-diphospho-N-acetylmuramoyl-(N-acetylglucosamine)-L-alanyl-gamma-D-glutamyl-L-lysyl-D-alanyl-D-alanine + UDP in the cytosol. UDP-N-acetylglucosamine-N-acetylmuramyl-(pentapeptide)pyrophosphoryl-undecaprenol N-acetylglucosamine transferase (EC 2.4.1.227), encoded by peg_1182.
- Undecaprenyl-diphospho-N-acetylmuramoyl-L-alanyl-D-glutamyl-meso-2-6-diaminopimeloyl-D-alanyl-D-alanine + UDP-N-acetylglucosamine <=> Undecaprenyl-diphospho-N-acetylmuramoyl--N-acetylglucosamine-L-ala-D-glu-meso-2-6-diaminopimeloyl-D-ala-D-ala + UDP in the cytosol. UDP-N-acetylglucosamine-N-acetylmuramyl-(pentapeptide)pyrophosphoryl-undecaprenol N-acetylglucosamine transferase (EC 2.4.1.227), encoded by peg_1182.

Genes: peg_1182, INITIAL, peg_533